Cardiolipin Biosynthesis CL(13:0/i-13:0/14:0/14:0) (PW198673)

Organism: Homo sapiens
Category: Metabolic

Description
Cardiolipin (CL) is an important component of the inner mitochondrial membrane where it constitutes about 20% of the total lipid composition. It is essential for the optimal function of numerous enzymes that are involved in mitochondrial energy metabolism (Wikipedia). Cardiolipin biosynthesis occurs mainly in the mitochondria, but there also exists an alternative synthesis route for CDP-diacylglycerol that takes place in the endoplasmic reticulum. This second route may supplement this pathway. All membrane-localized enzymes are coloured dark green in the image. First, dihydroxyacetone phosphate (or glycerone phosphate) from glycolysis is used by the cytosolic enzyme glycerol-3-phosphate dehydrogenase [NAD(+)] to synthesize sn-glycerol 3-phosphate. Second, the mitochondrial outer membrane enzyme glycerol-3-phosphate acyltransferase esterifies an acyl-group to the sn-1 position of sn-glycerol 3-phosphate to form 1-acyl-sn-glycerol 3-phosphate (lysophosphatidic acid or LPA). Third, the enzyme 1-acyl-sn-glycerol-3-phosphate acyltransferase converts LPA into phosphatidic acid (PA or 1,2-diacyl-sn-glycerol 3-phosphate) by esterifying an acyl-group to the sn-2 position of the glycerol backbone. PA is then transferred to the inner mitochondrial membrane to continue cardiolipin synthesis. Fourth, magnesium-dependent phosphatidate cytidylyltransferase catalyzes the conversion of PA into CDP-diacylglycerol. Fifth, CDP-diacylglycerol--glycerol-3-phosphate 3-phosphatidyltransferase synthesizes phosphatidylglycerophosphate (PGP). Sixth, phosphatidylglycerophosphatase and protein-tyrosine phosphatase dephosphorylates PGP to form phosphatidylglycerol (PG). Last, cardiolipin synthase catalyzes the synthesis of cardiolipin by transferring a phosphatidyl group from a second CDP-diacylglycerol to PG. It requires a divalent metal cation cofactor.

Proteins
Glycerol-3-phosphate dehydrogenase [NAD(+)], cytoplasmic (GPD1, P21695); 1-Acyl-sn-glycerol-3-phosphate acyltransferase epsilon (AGPAT5, Q9NUQ2); Phosphatidate cytidylyltransferase 2 (CDS2, O95674); CDP-diacylglycerol--glycerol-3-phosphate 3-phosphatidyltransferase, mitochondrial (PGS1, Q32NB8); Phosphatidylglycerophosphatase and protein-tyrosine phosphatase 1 (PTPMT1, Q8WUK0); Cardiolipin synthase (CRLS1, Q9UJA2); Glycerol-3-phosphate acyltransferase

Genes in the diagram
GPAM

Metabolites
CDP-DG(14:0/14:0); Coenzyme A; Cytidine monophosphate; Cytidine triphosphate; Dihydroxyacetone phosphate; Glycerol 3-phosphate; Hydrogen Ion; Isotridecanoyl-CoA; NAD; NADH; PG(16:0/16:0); Phosphate; Pyrophosphate; Tridecanoyl-CoA; Water

Reactions among these elements
1. Dihydroxyacetone phosphate + NADH => Glycerol 3-phosphate + NAD; catalysed by Glycerol-3-phosphate dehydrogenase [NAD(+)], cytoplasmic (GPD1)

References
PMID 16678169, PMID 21173190, PMID 22409430, PMID 16460752